One subsystem of Achromobacter xylosoxidans NJ810_G1325 (cristalzucsd/Achromobacter_xylosoxidans), a genome-scale metabolic model of Achromobacter xylosoxidans: 30 reactions and 14 genes.
The model file names no subsystems; reactions are grouped by the subsystem or pathway that their identifiers have in BiGG, VMH, KEGG or MetaCyc, so a group may be only a fragment of its pathway.

1. Inosine transport via diffusion (extracellular to periplasm)
   Inosine [extracellular] <=> Inosine [periplasm]
   Genes: fig|85698.283.peg.4136

2. Coprogen transport via ton system (extracellular)
   H+ [periplasm] + Coprogen [extracellular] => H+ [cytoplasm] + Coprogen [periplasm]
   Genes: fig|85698.283.peg.5276 and fig|85698.283.peg.4208

3. Ferric-dicitrate transport via ton system (extracellular)
   H+ [periplasm] + Fe(III)dicitrate [extracellular] => H+ [cytoplasm] + Fe(III)dicitrate [periplasm]
   Genes: fig|85698.283.peg.5276

4. Fe-enterobactin transport via ton system (extracellular)
   Fe-enterobactin [extracellular] + H+ [periplasm] => H+ [cytoplasm] + Fe-enterobactin [periplasm]
   Genes: fig|85698.283.peg.3206 and fig|85698.283.peg.5276 and fig|85698.283.peg.4208

5. Fatty acid (dodecanoate) transport via facilitated irreversible diffusion (extracellular to periplasm)
   Dodecanoate (n-C12:0) [extracellular] => Dodecanoate (n-C12:0) [periplasm]
   Genes: fig|85698.283.peg.3836

6. Tetradecanoate transport via facilitated irreversible diffusion (extracellular to periplasm)
   Tetradecanoate (n-C14:0) [extracellular] => Tetradecanoate (n-C14:0) [periplasm]
   Genes: fig|85698.283.peg.3836

7. Hexadecanoate transport via facilitated irreversible diffusion (extracellular to periplasm)
   Hexadecanoate (n-C16:0) [extracellular] => Hexadecanoate (n-C16:0) [periplasm]
   Genes: fig|85698.283.peg.3836

8. Octadecanoate transport via facilitated irreversible diffusion (extracellular to periplasm)
   Octadecanoate (n-C18:0) [extracellular] => Octadecanoate (n-C18:0) [periplasm]
   Genes: fig|85698.283.peg.3836

9. Octadecenoate (n-C18:1) transport via facilitated irreversible diffusion (extracellular to periplasm)
   Octadecenoate (n-C18:1) [extracellular] => Octadecenoate (n-C18:1) [periplasm]
   Genes: fig|85698.283.peg.3836

10. Copper transport out via proton antiport
   H+ [extracellular] + Cu+ [cytoplasm] => H+ [cytoplasm] + Cu+ [extracellular]
   Genes: fig|85698.283.peg.214 and fig|85698.283.peg.5788 and fig|85698.283.peg.4684

11. Tetradecenoate transport via facilitated irreversible diffusion (extracellular to periplasm)
   Tetradecenoate (n-C14:1) [extracellular] => Tetradecenoate (n-C14:1) [periplasm]
   Genes: fig|85698.283.peg.3836

12. Hexadecenoate transport via facilitated irreversible diffusion (extracellular to periplasm)
   Hexadecenoate (n-C16:1) [extracellular] => Hexadecenoate (n-C16:1) [periplasm]
   Genes: fig|85698.283.peg.3836

13. Ferric 2,3-dihydroxybenzoylserine transport via ton system (extracellular)
   H+ [periplasm] + Ferric 2,3-dihydroxybenzoylserine [extracellular] => H+ [cytoplasm] + Ferric 2,3-dihydroxybenzoylserine [periplasm]
   Genes: (fig|85698.283.peg.4653 and fig|85698.283.peg.4208) or (fig|85698.283.peg.4208 and fig|85698.283.peg.5671)

14. Chloramphenicol transport via TolC system
   H+ [periplasm] + Chloramphenicol [periplasm] => H+ [cytoplasm] + Chloramphenicol [extracellular]
   Genes: fig|85698.283.peg.1925 and fig|85698.283.peg.5573 and fig|85698.283.peg.1926

15. Fusidic acid transport via TolC system
   Fusidic acid [periplasm] + H+ [periplasm] => H+ [cytoplasm] + Fusidic acid [extracellular]
   Genes: fig|85698.283.peg.1925 and fig|85698.283.peg.5573 and fig|85698.283.peg.1926

16. Minocycline transport via TolC system
   H+ [periplasm] + Minocycline [periplasm] => H+ [cytoplasm] + Minocycline [extracellular]
   Genes: fig|85698.283.peg.1925 and fig|85698.283.peg.5573 and fig|85698.283.peg.1926

17. Doxorubicin transport via TolC system
   H+ [periplasm] + Doxorubicin [periplasm] => H+ [cytoplasm] + Doxorubicin [extracellular]
   Genes: fig|85698.283.peg.1925 and fig|85698.283.peg.5573 and fig|85698.283.peg.1926

18. Tetracycline transport via TolC system
   H+ [periplasm] + Tetracycline [periplasm] => H+ [cytoplasm] + Tetracycline [extracellular]
   Genes: fig|85698.283.peg.1925 and fig|85698.283.peg.5573 and fig|85698.283.peg.1926

19. Cob(1)alamin transport via ton system (extermal)
   H+ [periplasm] + Cob(I)alamin [extracellular] => H+ [cytoplasm] + Cob(I)alamin [periplasm]
   Genes: fig|85698.283.peg.5276 and fig|85698.283.peg.4208

20. Cobinamide transport via ton system (extermal)
   H+ [periplasm] + Cobinamide [extracellular] => H+ [cytoplasm] + Cobinamide [periplasm]
   Genes: fig|85698.283.peg.5276 and fig|85698.283.peg.4208

21. 1-O-methyl-Beta-D-glucuronate via diffusion (extracellular)
   1-O-methyl-Beta-D-glucuronate [extracellular] <=> 1-O-methyl-Beta-D-glucuronate [periplasm]

22. Adenosylcobalimin transport via ton system (extermal)
   Adenosylcobalamin [extracellular] + H+ [periplasm] => H+ [cytoplasm] + Adenosylcobalamin [periplasm]
   Genes: fig|85698.283.peg.5276 and fig|85698.283.peg.4208

23. Glucose transport via diffusion (extracellular to periplasm)
   D-Glucose [extracellular] <=> D-Glucose [periplasm]

24. Ferroxamine transport via ton system (extracellular)
   H+ [periplasm] + Generic ferrioxamine-Fe-III [extracellular] => H+ [cytoplasm] + Generic ferrioxamine-Fe-III [periplasm]
   Genes: fig|85698.283.peg.794 and fig|85698.283.peg.5276

25. Fe(III)hydroxamine transport via ton system (extracellular)
   H+ [periplasm] + Fe(III)hydroxamate [extracellular] => H+ [cytoplasm] + Fe(III)hydroxamate [periplasm]
   Genes: fig|85698.283.peg.794 and fig|85698.283.peg.5276 and fig|85698.283.peg.4208

26. Ferrichrome transport via ton system (extracellular)
   H+ [periplasm] + Ferrichrome [extracellular] => H+ [cytoplasm] + Ferrichrome [periplasm]
   Genes: fig|85698.283.peg.4208 and fig|85698.283.peg.5276 and fig|85698.283.peg.794

27. Rifampin transport via diffusion (extracellular to periplasm)
   Rifampin [extracellular] <=> Rifampin [periplasm]
   Genes: none (spontaneous)

28. Rifampin transport via TolC system
   H+ [periplasm] + Rifampin [periplasm] => H+ [cytoplasm] + Rifampin [extracellular]
   Genes: fig|85698.283.peg.1925 and fig|85698.283.peg.5573 and fig|85698.283.peg.1926

29. Novobiocin transport via TolC system
   Novobiocin [periplasm] + H+ [periplasm] => Novobiocin [extracellular] + H+ [cytoplasm]
   Genes: fig|85698.283.peg.1925 and fig|85698.283.peg.5573 and fig|85698.283.peg.1926

30. Novobiocin transport via diffusion (extracellular to periplasm)
   Novobiocin [extracellular] <=> Novobiocin [periplasm]
   Genes: none (spontaneous)

Subsystem: Transport, Outer Membrane